Lactobacillus fermentum strain RI-508 (Tjmoutinho/Lactobacillus): Propanoate metabolism
Organism: Limosilactobacillus fermentum
8 reactions and 8 genes.
The model file names no subsystems; reactions are grouped by the subsystem or pathway that their identifiers have in BiGG, VMH, KEGG or MetaCyc, so a group may be only a fragment of its pathway.

- Pyruvate + D-methylmalonyl-CoA <=> Oxaloacetate + Propionyl-CoA in the cytosol. (S)-2-Methyl-3-oxopropanoyl-CoA:pyruvate carboxyltransferase (EC 2.1.3.1), encoded by 1613_._128_._peg_._1858.
- Pyruvate + Malonyl-CoA <=> Acetyl-CoA + Oxaloacetate in the cytosol. Malonyl-CoA:pyruvate carboxytransferase (EC 2.1.3.1), encoded by 1613_._128_._peg_._1858.
- Phosphate + Propionyl-CoA <=> CoA + Propionyl phosphate in the cytosol. propanoyl-CoA:phosphate propanoyltransferase (EC 2.3.1.-, 2.3.1.222, 2.3.1.8), encoded by 1613_._128_._peg_._187.
- ATP + Propionate <=> ADP + Propionyl phosphate in the cytosol. ATP:propanoate phosphotransferase (EC 2.7.2.1, 2.7.2.15), encoded by 1613_._128_._peg_._634.
- NADP + CoA + 3-Oxopropanoate <=> NADPH + H+ + Malonyl-CoA in the cytosol. 3-oxopropanoate:NADP+ oxidoreductase (CoA-malonylating) (EC 1.2.1.-, 1.2.1.18, 1.2.1.75), encoded by 1613_._128_._peg_._369.
- H2O + D-methylmalonyl-CoA <=> CoA + H+ + Methylmalonate in the cytosol. (S)-Methylmalonyl-CoA hydrolase (EC 3.1.2.17), encoded by 1613_._128_._peg_._204.
- NAD + 2-Hydroxybutyrate <=> NADH + H+ + 2-Oxobutyrate in the cytosol. 2-Hydroxybutyrate:NAD+ oxidoreductase (EC 1.1.1.27), encoded by 1613_._128_._peg_._154 or 1613_._128_._peg_._418 or 1613_._128_._peg_._779.
- CoA + 2-Oxobutyrate => Formate + Propionyl-CoA in the cytosol. propanoyl-CoA:formate C-propanoyltransferase (EC 2.3.1.-, 2.3.1.54), no gene assigned.